Group 10 secretory phospholipase A2 (gene PLA2G10, UniProt O15496, HMDBP00063, locus 16p13.1-p12); also called GX sPLA2, Group X secretory phospholipase A2, Phosphatidylcholine 2-acylhydrolase 10, sPLA2-X (part 11 of 11)

Organism: Homo sapiens

Associated metabolites
PC(DiMe(9,3)/TXB2); PC(DiMe(9,5)/18:1(12Z)-2OH(9,10)); PC(DiMe(9,5)/18:1(12Z)-O(9S,10R)); PC(DiMe(9,5)/18:1(9Z)-O(12,13)); PC(DiMe(9,5)/18:2(10E,12Z)+=O(9)); PC(DiMe(9,5)/18:2(9Z,11E)+=O(13)); PC(DiMe(9,5)/18:3(10,12,15)-OH(9)); PC(DiMe(9,5)/18:3(9,11,15)-OH(13)); PC(DiMe(9,5)/20:3(5Z,11Z,14Z)-O(8,9)); PC(DiMe(9,5)/20:3(5Z,8Z,11Z)-O(14R,15S)); PC(DiMe(9,5)/20:3(5Z,8Z,14Z)-O(11S,12R)); PC(DiMe(9,5)/20:3(6,8,11)-OH(5)); PC(DiMe(9,5)/20:3(8Z,11Z,14Z)-2OH(5,6)); PC(DiMe(9,5)/20:3(8Z,11Z,14Z)-O(5,6)); PC(DiMe(9,5)/20:4(5E,8Z,12Z,14Z)-OH(11R)); PC(DiMe(9,5)/20:4(5Z,7E,11Z,14Z)-OH(9)); PC(DiMe(9,5)/20:4(5Z,8Z,10E,14Z)-OH(12S)); PC(DiMe(9,5)/20:4(5Z,8Z,11Z,13E)+=O(15)); PC(DiMe(9,5)/20:4(5Z,8Z,11Z,13E)-OH(15S)); PC(DiMe(9,5)/20:4(5Z,8Z,11Z,14Z)-OH(16R)); PC(DiMe(9,5)/20:4(5Z,8Z,11Z,14Z)-OH(17)); PC(DiMe(9,5)/20:4(5Z,8Z,11Z,14Z)-OH(18R)); PC(DiMe(9,5)/20:4(5Z,8Z,11Z,14Z)-OH(19S)); PC(DiMe(9,5)/20:4(5Z,8Z,11Z,14Z)-OH(20)); PC(DiMe(9,5)/20:4(6E,8Z,11Z,13E)-2OH(5S,15S)); PC(DiMe(9,5)/20:4(6E,8Z,11Z,14Z)+=O(5)); PC(DiMe(9,5)/20:4(6E,8Z,11Z,14Z)-OH(5S)); PC(DiMe(9,5)/20:4(6Z,8E,10E,14Z)-2OH(5S,12R)); PC(DiMe(9,5)/20:4(7E,9E,11Z,13E)-3OH(5S,6R,15S)); PC(DiMe(9,5)/20:4(8Z,11Z,14Z,17Z)-2OH(5S,6R)); PC(DiMe(9,5)/20:5(5Z,8Z,10E,14Z,17Z)-OH(12)); PC(DiMe(9,5)/20:5(5Z,8Z,11Z,14Z,16E)-OH(18)); PC(DiMe(9,5)/20:5(5Z,8Z,11Z,14Z,16E)-OH(18R)); PC(DiMe(9,5)/20:5(6E,8Z,11Z,14Z,17Z)-OH(5)); PC(DiMe(9,5)/20:5(7Z,9Z,11E,13E,17Z)-3OH(5,6,15)); PC(DiMe(9,5)/22:5(4Z,7Z,10Z,13Z,19Z)-O(16,17)); PC(DiMe(9,5)/22:6(4Z,7Z,10Z,12E,16Z,19Z)-OH(14)); PC(DiMe(9,5)/22:6(4Z,7Z,10Z,13E,15E,19Z)-OH(17)); PC(DiMe(9,5)/22:6(4Z,7Z,11E,13Z,15E,19Z)-2OH(10S,17)); PC(DiMe(9,5)/22:6(4Z,8Z,10Z,13Z,16Z,19Z)-OH(7)); PC(DiMe(9,5)/22:6(5Z,7Z,10Z,13Z,16Z,19Z)-OH(4)); PC(DiMe(9,5)/22:6(5Z,8E,10Z,13Z,15E,19Z)-2OH(7S, 17S)); PC(DiMe(9,5)/5-iso PGF2VI); PC(DiMe(9,5)/6 keto-PGF1alpha); PC(DiMe(9,5)/DiMe(11,3)); PC(DiMe(9,5)/DiMe(11,5)); PC(DiMe(9,5)/DiMe(13,5)); PC(DiMe(9,5)/DiMe(9,3)); PC(DiMe(9,5)/DiMe(9,5)); PC(DiMe(9,5)/LTE4); PC(DiMe(9,5)/MonoMe(11,3)); PC(DiMe(9,5)/MonoMe(11,5)); PC(DiMe(9,5)/MonoMe(13,5)); PC(DiMe(9,5)/MonoMe(9,5)); PC(DiMe(9,5)/PGD1); PC(DiMe(9,5)/PGD2); PC(DiMe(9,5)/PGE1); PC(DiMe(9,5)/PGE2); PC(DiMe(9,5)/PGF1alpha); PC(DiMe(9,5)/PGF2alpha); PC(DiMe(9,5)/PGJ2); PC(DiMe(9,5)/TXB2); PC(LTE4/14:0); PC(LTE4/14:1(9Z)); PC(LTE4/15:0); PC(LTE4/16:0); PC(LTE4/16:1(9Z)); PC(LTE4/17:0); PC(LTE4/18:0); PC(LTE4/18:1(11Z)); PC(LTE4/18:1(9Z)); PC(LTE4/18:2(9Z,12Z)); PC(LTE4/18:3(6Z,9Z,12Z)); PC(LTE4/18:3(9Z,12Z,15Z)); PC(LTE4/18:4(6Z,9Z,12Z,15Z)); PC(LTE4/20:0); PC(LTE4/20:1(11Z)); PC(LTE4/20:2(11Z,14Z)); PC(LTE4/20:3(5Z,8Z,11Z)); PC(LTE4/20:3(8Z,11Z,14Z)); PC(LTE4/20:4(5Z,8Z,11Z,14Z)); PC(LTE4/20:4(8Z,11Z,14Z,17Z)); PC(LTE4/20:5(5Z,8Z,11Z,14Z,17Z)); PC(LTE4/22:0); PC(LTE4/22:1(13Z)); PC(LTE4/22:2(13Z,16Z)); PC(LTE4/22:3(10Z,13Z,16Z)); PC(LTE4/22:4(7Z,10Z,13Z,16Z)); PC(LTE4/22:5(4Z,7Z,10Z,13Z,16Z)); PC(LTE4/22:5(7Z,10Z,13Z,16Z,19Z)); PC(LTE4/22:6(4Z,7Z,10Z,13Z,16Z,19Z)); PC(LTE4/24:0); PC(LTE4/24:1(15Z)); PC(LTE4/2:0); PC(LTE4/DiMe(11,3)); PC(LTE4/DiMe(11,5)); PC(LTE4/DiMe(13,5)); PC(LTE4/DiMe(9,3)); PC(LTE4/DiMe(9,5)); PC(LTE4/P-16:0); PC(LTE4/P-18:0); PC(LTE4/P-18:1(11Z)); PC(LTE4/P-18:1(9Z)); PC(MonoMe(11,3)/DiMe(11,3)); PC(MonoMe(11,3)/DiMe(11,5)); PC(MonoMe(11,3)/DiMe(13,5)); PC(MonoMe(11,3)/DiMe(9,3)); PC(MonoMe(11,3)/DiMe(9,5)); PC(MonoMe(11,3)/MonoMe(11,3)); PC(MonoMe(11,3)/MonoMe(11,5)); PC(MonoMe(11,3)/MonoMe(13,5)); PC(MonoMe(11,3)/MonoMe(9,5)); PC(MonoMe(11,5)/DiMe(11,3)); PC(MonoMe(11,5)/DiMe(11,5)); PC(MonoMe(11,5)/DiMe(13,5)); PC(MonoMe(11,5)/DiMe(9,3)); PC(MonoMe(11,5)/DiMe(9,5)); PC(MonoMe(11,5)/MonoMe(11,3)); PC(MonoMe(11,5)/MonoMe(11,5)); PC(MonoMe(11,5)/MonoMe(13,5)); PC(MonoMe(11,5)/MonoMe(9,5)); PC(MonoMe(13,5)/DiMe(11,3)); PC(MonoMe(13,5)/DiMe(11,5)); PC(MonoMe(13,5)/DiMe(13,5)); PC(MonoMe(13,5)/DiMe(9,3)); PC(MonoMe(13,5)/DiMe(9,5)); PC(MonoMe(13,5)/MonoMe(11,3)); PC(MonoMe(13,5)/MonoMe(11,5)); PC(MonoMe(13,5)/MonoMe(13,5)); PC(MonoMe(13,5)/MonoMe(9,5)); PC(MonoMe(9,5)/DiMe(11,3)); PC(MonoMe(9,5)/DiMe(11,5)); PC(MonoMe(9,5)/DiMe(13,5)); PC(MonoMe(9,5)/DiMe(9,3)); PC(MonoMe(9,5)/DiMe(9,5)); PC(MonoMe(9,5)/MonoMe(11,3)); PC(MonoMe(9,5)/MonoMe(11,5)); PC(MonoMe(9,5)/MonoMe(13,5)); PC(MonoMe(9,5)/MonoMe(9,5)); PC(O-16:0/20:3(8Z,11Z,14Z)); PC(O-16:0/20:5(5Z,8Z,11Z,14Z,17Z)); PC(P-16:0/18:1(12Z)-2OH(9,10)); PC(P-16:0/18:1(12Z)-O(9S,10R)); PC(P-16:0/18:1(9Z)-O(12,13)); PC(P-16:0/18:2(10E,12Z)+=O(9)); PC(P-16:0/18:2(9Z,11E)+=O(13)); PC(P-16:0/18:3(10,12,15)-OH(9)); PC(P-16:0/18:3(9,11,15)-OH(13)); PC(P-16:0/20:3(5Z,11Z,14Z)-O(8,9)); PC(P-16:0/20:3(5Z,8Z,11Z)-O(14R,15S)); PC(P-16:0/20:3(5Z,8Z,14Z)-O(11S,12R)); PC(P-16:0/20:3(6,8,11)-OH(5)); PC(P-16:0/20:3(8Z,11Z,14Z)-2OH(5,6)); PC(P-16:0/20:3(8Z,11Z,14Z)-O(5,6)); PC(P-16:0/20:4(5E,8Z,12Z,14Z)-OH(11R)); PC(P-16:0/20:4(5Z,7E,11Z,14Z)-OH(9)); PC(P-16:0/20:4(5Z,8Z,10E,14Z)-OH(12S)); PC(P-16:0/20:4(5Z,8Z,11Z,13E)+=O(15)); PC(P-16:0/20:4(5Z,8Z,11Z,13E)-OH(15S)); PC(P-16:0/20:4(5Z,8Z,11Z,14Z)-OH(16R)); PC(P-16:0/20:4(5Z,8Z,11Z,14Z)-OH(17)); PC(P-16:0/20:4(5Z,8Z,11Z,14Z)-OH(18R)); PC(P-16:0/20:4(5Z,8Z,11Z,14Z)-OH(19S)); PC(P-16:0/20:4(5Z,8Z,11Z,14Z)-OH(20)); PC(P-16:0/20:4(6E,8Z,11Z,13E)-2OH(5S,15S)); PC(P-16:0/20:4(6E,8Z,11Z,14Z)+=O(5)); PC(P-16:0/20:4(6E,8Z,11Z,14Z)-OH(5S)); PC(P-16:0/20:4(6Z,8E,10E,14Z)-2OH(5S,12R)); PC(P-16:0/20:4(7E,9E,11Z,13E)-3OH(5S,6R,15S)); PC(P-16:0/20:4(8Z,11Z,14Z,17Z)-2OH(5S,6R)); PC(P-16:0/20:5(5Z,8Z,10E,14Z,17Z)-OH(12)); PC(P-16:0/20:5(5Z,8Z,11Z,14Z,16E)-OH(18)); PC(P-16:0/20:5(5Z,8Z,11Z,14Z,16E)-OH(18R)); PC(P-16:0/20:5(6E,8Z,11Z,14Z,17Z)-OH(5)); PC(P-16:0/20:5(7Z,9Z,11E,13E,17Z)-3OH(5,6,15)); PC(P-16:0/22:5(4Z,7Z,10Z,13Z,19Z)-O(16,17)); PC(P-16:0/22:6(4Z,7Z,10Z,12E,16Z,19Z)-OH(14)); PC(P-16:0/22:6(4Z,7Z,10Z,13E,15E,19Z)-OH(17)); PC(P-16:0/22:6(4Z,7Z,11E,13Z,15E,19Z)-2OH(10S,17)); PC(P-16:0/22:6(4Z,8Z,10Z,13Z,16Z,19Z)-OH(7)); PC(P-16:0/22:6(5Z,7Z,10Z,13Z,16Z,19Z)-OH(4)); PC(P-16:0/22:6(5Z,8E,10Z,13Z,15E,19Z)-2OH(7S, 17S)); PC(P-16:0/5-iso PGF2VI); PC(P-16:0/6 keto-PGF1alpha); PC(P-16:0/LTE4); PC(P-16:0/PGD1); PC(P-16:0/PGD2); PC(P-16:0/PGE1); PC(P-16:0/PGE2); PC(P-16:0/PGF1alpha); PC(P-16:0/PGF2alpha); PC(P-16:0/PGJ2); PC(P-16:0/TXB2); PC(P-18:0/18:1(12Z)-2OH(9,10)); PC(P-18:0/18:1(12Z)-O(9S,10R)); PC(P-18:0/18:1(9Z)-O(12,13)); PC(P-18:0/18:2(10E,12Z)+=O(9)); PC(P-18:0/18:2(9Z,11E)+=O(13)); PC(P-18:0/18:3(10,12,15)-OH(9)); PC(P-18:0/18:3(9,11,15)-OH(13)); PC(P-18:0/20:3(5Z,11Z,14Z)-O(8,9)); PC(P-18:0/20:3(5Z,8Z,11Z)-O(14R,15S)); PC(P-18:0/20:3(5Z,8Z,14Z)-O(11S,12R)); PC(P-18:0/20:3(6,8,11)-OH(5)); PC(P-18:0/20:3(8Z,11Z,14Z)-2OH(5,6)); PC(P-18:0/20:3(8Z,11Z,14Z)-O(5,6)); PC(P-18:0/20:4(5E,8Z,12Z,14Z)-OH(11R)); PC(P-18:0/20:4(5Z,7E,11Z,14Z)-OH(9)); PC(P-18:0/20:4(5Z,8Z,10E,14Z)-OH(12S)); PC(P-18:0/20:4(5Z,8Z,11Z,13E)+=O(15)); PC(P-18:0/20:4(5Z,8Z,11Z,13E)-OH(15S)); PC(P-18:0/20:4(5Z,8Z,11Z,14Z)-OH(16R)); PC(P-18:0/20:4(5Z,8Z,11Z,14Z)-OH(17)); PC(P-18:0/20:4(5Z,8Z,11Z,14Z)-OH(18R)); PC(P-18:0/20:4(5Z,8Z,11Z,14Z)-OH(19S)); PC(P-18:0/20:4(5Z,8Z,11Z,14Z)-OH(20)); PC(P-18:0/20:4(6E,8Z,11Z,13E)-2OH(5S,15S)); PC(P-18:0/20:4(6E,8Z,11Z,14Z)+=O(5)); PC(P-18:0/20:4(6E,8Z,11Z,14Z)-OH(5S)); PC(P-18:0/20:4(6Z,8E,10E,14Z)-2OH(5S,12R)); PC(P-18:0/20:4(7E,9E,11Z,13E)-3OH(5S,6R,15S)); PC(P-18:0/20:4(8Z,11Z,14Z,17Z)-2OH(5S,6R)); PC(P-18:0/20:5(5Z,8Z,10E,14Z,17Z)-OH(12)); PC(P-18:0/20:5(5Z,8Z,11Z,14Z,16E)-OH(18)); PC(P-18:0/20:5(5Z,8Z,11Z,14Z,16E)-OH(18R)); PC(P-18:0/20:5(6E,8Z,11Z,14Z,17Z)-OH(5)); PC(P-18:0/20:5(7Z,9Z,11E,13E,17Z)-3OH(5,6,15)); PC(P-18:0/22:5(4Z,7Z,10Z,13Z,19Z)-O(16,17)); PC(P-18:0/22:6(4Z,7Z,10Z,12E,16Z,19Z)-OH(14)); PC(P-18:0/22:6(4Z,7Z,10Z,13E,15E,19Z)-OH(17)); PC(P-18:0/22:6(4Z,7Z,11E,13Z,15E,19Z)-2OH(10S,17)); PC(P-18:0/22:6(4Z,8Z,10Z,13Z,16Z,19Z)-OH(7)); PC(P-18:0/22:6(5Z,7Z,10Z,13Z,16Z,19Z)-OH(4)); PC(P-18:0/22:6(5Z,8E,10Z,13Z,15E,19Z)-2OH(7S, 17S)); PC(P-18:0/5-iso PGF2VI); PC(P-18:0/6 keto-PGF1alpha); PC(P-18:0/LTE4); PC(P-18:0/PGD1); PC(P-18:0/PGD2); PC(P-18:0/PGE1); PC(P-18:0/PGE2); PC(P-18:0/PGF1alpha); PC(P-18:0/PGF2alpha); PC(P-18:0/PGJ2); PC(P-18:0/TXB2); PC(P-18:1(11Z)/18:1(12Z)-2OH(9,10)); PC(P-18:1(11Z)/18:1(12Z)-O(9S,10R)); PC(P-18:1(11Z)/18:1(9Z)-O(12,13)); PC(P-18:1(11Z)/18:2(10E,12Z)+=O(9)); PC(P-18:1(11Z)/18:2(9Z,11E)+=O(13)); PC(P-18:1(11Z)/18:3(10,12,15)-OH(9)); PC(P-18:1(11Z)/18:3(9,11,15)-OH(13)); PC(P-18:1(11Z)/20:3(5Z,11Z,14Z)-O(8,9)); PC(P-18:1(11Z)/20:3(5Z,8Z,11Z)-O(14R,15S)); PC(P-18:1(11Z)/20:3(5Z,8Z,14Z)-O(11S,12R)); PC(P-18:1(11Z)/20:3(6,8,11)-OH(5)); PC(P-18:1(11Z)/20:3(8Z,11Z,14Z)-2OH(5,6)); PC(P-18:1(11Z)/20:3(8Z,11Z,14Z)-O(5,6)); PC(P-18:1(11Z)/20:4(5E,8Z,12Z,14Z)-OH(11R)); PC(P-18:1(11Z)/20:4(5Z,7E,11Z,14Z)-OH(9)); PC(P-18:1(11Z)/20:4(5Z,8Z,10E,14Z)-OH(12S)); PC(P-18:1(11Z)/20:4(5Z,8Z,11Z,13E)+=O(15)); PC(P-18:1(11Z)/20:4(5Z,8Z,11Z,13E)-OH(15S)); PC(P-18:1(11Z)/20:4(5Z,8Z,11Z,14Z)-OH(16R)); PC(P-18:1(11Z)/20:4(5Z,8Z,11Z,14Z)-OH(17)); PC(P-18:1(11Z)/20:4(5Z,8Z,11Z,14Z)-OH(18R)); PC(P-18:1(11Z)/20:4(5Z,8Z,11Z,14Z)-OH(19S)); PC(P-18:1(11Z)/20:4(5Z,8Z,11Z,14Z)-OH(20)); PC(P-18:1(11Z)/20:4(6E,8Z,11Z,13E)-2OH(5S,15S)); PC(P-18:1(11Z)/20:4(6E,8Z,11Z,14Z)+=O(5)); PC(P-18:1(11Z)/20:4(6E,8Z,11Z,14Z)-OH(5S)); PC(P-18:1(11Z)/20:4(6Z,8E,10E,14Z)-2OH(5S,12R)); PC(P-18:1(11Z)/20:4(7E,9E,11Z,13E)-3OH(5S,6R,15S)); PC(P-18:1(11Z)/20:4(8Z,11Z,14Z,17Z)-2OH(5S,6R)); PC(P-18:1(11Z)/20:5(5Z,8Z,10E,14Z,17Z)-OH(12)); PC(P-18:1(11Z)/20:5(5Z,8Z,11Z,14Z,16E)-OH(18)); PC(P-18:1(11Z)/20:5(5Z,8Z,11Z,14Z,16E)-OH(18R)); PC(P-18:1(11Z)/20:5(6E,8Z,11Z,14Z,17Z)-OH(5)); PC(P-18:1(11Z)/20:5(7Z,9Z,11E,13E,17Z)-3OH(5,6,15)); PC(P-18:1(11Z)/22:5(4Z,7Z,10Z,13Z,19Z)-O(16,17)); PC(P-18:1(11Z)/22:6(4Z,7Z,10Z,12E,16Z,19Z)-OH(14)); PC(P-18:1(11Z)/22:6(4Z,7Z,10Z,13E,15E,19Z)-OH(17)); PC(P-18:1(11Z)/22:6(4Z,7Z,11E,13Z,15E,19Z)-2OH(10S,17)); PC(P-18:1(11Z)/22:6(4Z,8Z,10Z,13Z,16Z,19Z)-OH(7)); PC(P-18:1(11Z)/22:6(5Z,7Z,10Z,13Z,16Z,19Z)-OH(4)); PC(P-18:1(11Z)/22:6(5Z,8E,10Z,13Z,15E,19Z)-2OH(7S, 17S)); PC(P-18:1(11Z)/5-iso PGF2VI); PC(P-18:1(11Z)/6 keto-PGF1alpha); PC(P-18:1(11Z)/LTE4); PC(P-18:1(11Z)/PGD1); PC(P-18:1(11Z)/PGD2); PC(P-18:1(11Z)/PGE1); PC(P-18:1(11Z)/PGE2); PC(P-18:1(11Z)/PGF1alpha); PC(P-18:1(11Z)/PGF2alpha); PC(P-18:1(11Z)/PGJ2); PC(P-18:1(11Z)/TXB2); PC(P-18:1(9Z)/18:1(12Z)-2OH(9,10)); PC(P-18:1(9Z)/18:1(12Z)-O(9S,10R)); PC(P-18:1(9Z)/18:1(9Z)-O(12,13)); PC(P-18:1(9Z)/18:2(10E,12Z)+=O(9)); PC(P-18:1(9Z)/18:2(9Z,11E)+=O(13)); PC(P-18:1(9Z)/18:3(10,12,15)-OH(9)); PC(P-18:1(9Z)/18:3(9,11,15)-OH(13)); PC(P-18:1(9Z)/20:3(5Z,11Z,14Z)-O(8,9)); PC(P-18:1(9Z)/20:3(5Z,8Z,11Z)-O(14R,15S)); PC(P-18:1(9Z)/20:3(5Z,8Z,14Z)-O(11S,12R)); PC(P-18:1(9Z)/20:3(6,8,11)-OH(5)); PC(P-18:1(9Z)/20:3(8Z,11Z,14Z)-2OH(5,6)); PC(P-18:1(9Z)/20:3(8Z,11Z,14Z)-O(5,6)); PC(P-18:1(9Z)/20:4(5E,8Z,12Z,14Z)-OH(11R)); PC(P-18:1(9Z)/20:4(5Z,7E,11Z,14Z)-OH(9)); PC(P-18:1(9Z)/20:4(5Z,8Z,10E,14Z)-OH(12S)); PC(P-18:1(9Z)/20:4(5Z,8Z,11Z,13E)+=O(15)); PC(P-18:1(9Z)/20:4(5Z,8Z,11Z,13E)-OH(15S)); PC(P-18:1(9Z)/20:4(5Z,8Z,11Z,14Z)-OH(16R)); PC(P-18:1(9Z)/20:4(5Z,8Z,11Z,14Z)-OH(17)); PC(P-18:1(9Z)/20:4(5Z,8Z,11Z,14Z)-OH(18R)); PC(P-18:1(9Z)/20:4(5Z,8Z,11Z,14Z)-OH(19S)); PC(P-18:1(9Z)/20:4(5Z,8Z,11Z,14Z)-OH(20)); PC(P-18:1(9Z)/20:4(6E,8Z,11Z,13E)-2OH(5S,15S)); PC(P-18:1(9Z)/20:4(6E,8Z,11Z,14Z)+=O(5)); PC(P-18:1(9Z)/20:4(6E,8Z,11Z,14Z)-OH(5S)); PC(P-18:1(9Z)/20:4(6Z,8E,10E,14Z)-2OH(5S,12R)); PC(P-18:1(9Z)/20:4(7E,9E,11Z,13E)-3OH(5S,6R,15S)); PC(P-18:1(9Z)/20:4(8Z,11Z,14Z,17Z)-2OH(5S,6R)); PC(P-18:1(9Z)/20:5(5Z,8Z,10E,14Z,17Z)-OH(12)); PC(P-18:1(9Z)/20:5(5Z,8Z,11Z,14Z,16E)-OH(18)); PC(P-18:1(9Z)/20:5(5Z,8Z,11Z,14Z,16E)-OH(18R)); PC(P-18:1(9Z)/20:5(6E,8Z,11Z,14Z,17Z)-OH(5)); PC(P-18:1(9Z)/20:5(7Z,9Z,11E,13E,17Z)-3OH(5,6,15)); PC(P-18:1(9Z)/22:5(4Z,7Z,10Z,13Z,19Z)-O(16,17)); PC(P-18:1(9Z)/22:6(4Z,7Z,10Z,12E,16Z,19Z)-OH(14)); PC(P-18:1(9Z)/22:6(4Z,7Z,10Z,13E,15E,19Z)-OH(17)); PC(P-18:1(9Z)/22:6(4Z,7Z,11E,13Z,15E,19Z)-2OH(10S,17)); PC(P-18:1(9Z)/22:6(4Z,8Z,10Z,13Z,16Z,19Z)-OH(7)); PC(P-18:1(9Z)/22:6(5Z,7Z,10Z,13Z,16Z,19Z)-OH(4)); PC(P-18:1(9Z)/22:6(5Z,8E,10Z,13Z,15E,19Z)-2OH(7S, 17S)); PC(P-18:1(9Z)/5-iso PGF2VI); PC(P-18:1(9Z)/6 keto-PGF1alpha); PC(P-18:1(9Z)/LTE4); PC(P-18:1(9Z)/PGD1); PC(P-18:1(9Z)/PGD2); PC(P-18:1(9Z)/PGE1); PC(P-18:1(9Z)/PGE2); PC(P-18:1(9Z)/PGF1alpha); PC(P-18:1(9Z)/PGF2alpha); PC(P-18:1(9Z)/PGJ2); PC(P-18:1(9Z)/TXB2); PC(PGD1/14:0); PC(PGD1/14:1(9Z)); PC(PGD1/16:0); PC(PGD1/16:1(9Z)); PC(PGD1/17:0); PC(PGD1/18:0); PC(PGD1/18:1(11Z)); PC(PGD1/18:1(9Z)); PC(PGD1/18:2(9Z,12Z)); PC(PGD1/18:3(6Z,9Z,12Z)); PC(PGD1/18:3(9Z,12Z,15Z)); PC(PGD1/18:4(6Z,9Z,12Z,15Z)); PC(PGD1/20:0); PC(PGD1/20:1(11Z)); PC(PGD1/20:2(11Z,14Z)); PC(PGD1/20:3(5Z,8Z,11Z)); PC(PGD1/20:3(8Z,11Z,14Z)); PC(PGD1/20:4(5Z,8Z,11Z,14Z)); PC(PGD1/20:4(8Z,11Z,14Z,17Z)); PC(PGD1/20:5(5Z,8Z,11Z,14Z,17Z)); PC(PGD1/22:0); PC(PGD1/22:1(13Z)); PC(PGD1/22:2(13Z,16Z)); PC(PGD1/22:3(10Z,13Z,16Z)); PC(PGD1/22:4(7Z,10Z,13Z,16Z)); PC(PGD1/22:5(4Z,7Z,10Z,13Z,16Z)); PC(PGD1/22:5(7Z,10Z,13Z,16Z,19Z)); PC(PGD1/22:6(4Z,7Z,10Z,13Z,16Z,19Z)); PC(PGD1/24:0); PC(PGD1/24:1(15Z)); PC(PGD1/2:0); PC(PGD1/DiMe(11,3)); PC(PGD1/DiMe(11,5)); PC(PGD1/DiMe(13,5)); PC(PGD1/DiMe(9,3)); PC(PGD1/DiMe(9,5)); PC(PGD1/P-16:0); PC(PGD1/P-18:0); PC(PGD1/P-18:1(11Z)); PC(PGD1/P-18:1(9Z)); PC(PGD2/14:0); PC(PGD2/14:1(9Z)); PC(PGD2/15:0); PC(PGD2/16:0); PC(PGD2/16:1(9Z)); PC(PGD2/17:0); PC(PGD2/18:0); PC(PGD2/18:1(11Z)); PC(PGD2/18:1(9Z)); PC(PGD2/18:2(9Z,12Z)); PC(PGD2/18:3(6Z,9Z,12Z)); PC(PGD2/18:3(9Z,12Z,15Z)); PC(PGD2/18:4(6Z,9Z,12Z,15Z)); PC(PGD2/20:0); PC(PGD2/20:1(11Z)); PC(PGD2/20:2(11Z,14Z)); PC(PGD2/20:3(5Z,8Z,11Z)); PC(PGD2/20:3(8Z,11Z,14Z)); PC(PGD2/20:4(5Z,8Z,11Z,14Z)); PC(PGD2/20:4(8Z,11Z,14Z,17Z)); PC(PGD2/20:5(5Z,8Z,11Z,14Z,17Z)); PC(PGD2/22:0); PC(PGD2/22:1(13Z)); PC(PGD2/22:2(13Z,16Z)); PC(PGD2/22:3(10Z,13Z,16Z)); PC(PGD2/22:4(7Z,10Z,13Z,16Z)); PC(PGD2/22:5(4Z,7Z,10Z,13Z,16Z)); PC(PGD2/22:5(7Z,10Z,13Z,16Z,19Z)); PC(PGD2/22:6(4Z,7Z,10Z,13Z,16Z,19Z)); PC(PGD2/24:0); PC(PGD2/24:1(15Z)); PC(PGD2/2:0); PC(PGD2/DiMe(11,3)); PC(PGD2/DiMe(11,5)); PC(PGD2/DiMe(13,5)); PC(PGD2/DiMe(9,3)); PC(PGD2/DiMe(9,5)); PC(PGD2/P-16:0); PC(PGD2/P-18:0); PC(PGD2/P-18:1(11Z)); PC(PGD2/P-18:1(9Z)); PC(PGE1/14:0); PC(PGE1/14:1(9Z)); PC(PGE1/15:0); PC(PGE1/16:0); PC(PGE1/16:1(9Z)); PC(PGE1/17:0); PC(PGE1/18:0); PC(PGE1/18:1(11Z)); PC(PGE1/18:1(9Z)); PC(PGE1/18:2(9Z,12Z)); PC(PGE1/18:3(6Z,9Z,12Z)); PC(PGE1/18:3(9Z,12Z,15Z)); PC(PGE1/18:4(6Z,9Z,12Z,15Z)); PC(PGE1/20:0); PC(PGE1/20:1(11Z)); PC(PGE1/20:2(11Z,14Z)); PC(PGE1/20:3(5Z,8Z,11Z)); PC(PGE1/20:3(8Z,11Z,14Z)); PC(PGE1/20:4(5Z,8Z,11Z,14Z)); PC(PGE1/20:4(8Z,11Z,14Z,17Z)); PC(PGE1/20:5(5Z,8Z,11Z,14Z,17Z)); PC(PGE1/22:0); PC(PGE1/22:1(13Z)); PC(PGE1/22:2(13Z,16Z)); PC(PGE1/22:3(10Z,13Z,16Z)); PC(PGE1/22:4(7Z,10Z,13Z,16Z)); PC(PGE1/22:5(4Z,7Z,10Z,13Z,16Z)); PC(PGE1/22:5(7Z,10Z,13Z,16Z,19Z)); PC(PGE1/22:6(4Z,7Z,10Z,13Z,16Z,19Z)); PC(PGE1/24:0); PC(PGE1/24:1(15Z)); PC(PGE1/2:0); PC(PGE1/DiMe(11,3)); PC(PGE1/DiMe(11,5)); PC(PGE1/DiMe(13,5)); PC(PGE1/DiMe(9,3)); PC(PGE1/DiMe(9,5)); PC(PGE1/P-16:0); PC(PGE1/P-18:0); PC(PGE1/P-18:1(11Z)); PC(PGE1/P-18:1(9Z)); PC(PGE2/14:0); PC(PGE2/14:1(9Z)); PC(PGE2/15:0); PC(PGE2/16:0); PC(PGE2/16:1(9Z)); PC(PGE2/17:0); PC(PGE2/18:0); PC(PGE2/18:1(11Z)); PC(PGE2/18:1(9Z)); PC(PGE2/18:2(9Z,12Z)); PC(PGE2/18:3(6Z,9Z,12Z)); PC(PGE2/18:3(9Z,12Z,15Z)); PC(PGE2/18:4(6Z,9Z,12Z,15Z)); PC(PGE2/20:0); PC(PGE2/20:1(11Z)); PC(PGE2/20:2(11Z,14Z)); PC(PGE2/20:3(5Z,8Z,11Z)); PC(PGE2/20:3(8Z,11Z,14Z)); PC(PGE2/20:4(5Z,8Z,11Z,14Z)); PC(PGE2/20:4(8Z,11Z,14Z,17Z)); PC(PGE2/20:5(5Z,8Z,11Z,14Z,17Z)); PC(PGE2/22:0); PC(PGE2/22:1(13Z)); PC(PGE2/22:2(13Z,16Z)); PC(PGE2/22:3(10Z,13Z,16Z)); PC(PGE2/22:4(7Z,10Z,13Z,16Z)); PC(PGE2/22:5(4Z,7Z,10Z,13Z,16Z)); PC(PGE2/22:5(7Z,10Z,13Z,16Z,19Z)); PC(PGE2/22:6(4Z,7Z,10Z,13Z,16Z,19Z)); PC(PGE2/24:0); PC(PGE2/24:1(15Z)); PC(PGE2/2:0); PC(PGE2/DiMe(11,3)); PC(PGE2/DiMe(11,5)); PC(PGE2/DiMe(13,5)); PC(PGE2/DiMe(9,3)); PC(PGE2/DiMe(9,5)); PC(PGE2/P-16:0); PC(PGE2/P-18:0); PC(PGE2/P-18:1(11Z)); PC(PGE2/P-18:1(9Z)); PC(PGF1alpha/14:0); PC(PGF1alpha/14:1(9Z)); PC(PGF1alpha/15:0); PC(PGF1alpha/16:0); PC(PGF1alpha/16:1(9Z)); PC(PGF1alpha/17:0); PC(PGF1alpha/18:0); PC(PGF1alpha/18:1(11Z)); PC(PGF1alpha/18:1(9Z)); PC(PGF1alpha/18:2(9Z,12Z)); PC(PGF1alpha/18:3(6Z,9Z,12Z)); PC(PGF1alpha/18:3(9Z,12Z,15Z)); PC(PGF1alpha/18:4(6Z,9Z,12Z,15Z)); PC(PGF1alpha/20:0); PC(PGF1alpha/20:1(11Z)); PC(PGF1alpha/20:2(11Z,14Z)); PC(PGF1alpha/20:3(5Z,8Z,11Z)); PC(PGF1alpha/20:3(8Z,11Z,14Z)); PC(PGF1alpha/20:4(5Z,8Z,11Z,14Z)); PC(PGF1alpha/20:4(8Z,11Z,14Z,17Z)); PC(PGF1alpha/20:5(5Z,8Z,11Z,14Z,17Z)); PC(PGF1alpha/22:0); PC(PGF1alpha/22:1(13Z)); PC(PGF1alpha/22:2(13Z,16Z)); PC(PGF1alpha/22:3(10Z,13Z,16Z)); PC(PGF1alpha/22:4(7Z,10Z,13Z,16Z)); PC(PGF1alpha/22:5(4Z,7Z,10Z,13Z,16Z)); PC(PGF1alpha/22:5(7Z,10Z,13Z,16Z,19Z)); PC(PGF1alpha/22:6(4Z,7Z,10Z,13Z,16Z,19Z)); PC(PGF1alpha/24:0); PC(PGF1alpha/24:1(15Z)); PC(PGF1alpha/2:0); PC(PGF1alpha/DiMe(11,3)); PC(PGF1alpha/DiMe(11,5)); PC(PGF1alpha/DiMe(13,5)); PC(PGF1alpha/DiMe(9,3)); PC(PGF1alpha/DiMe(9,5)); PC(PGF1alpha/P-16:0); PC(PGF1alpha/P-18:0); PC(PGF1alpha/P-18:1(11Z)); PC(PGF1alpha/P-18:1(9Z)); PC(PGF2alpha/14:0); PC(PGF2alpha/14:1(9Z)); PC(PGF2alpha/15:0); PC(PGF2alpha/16:0); PC(PGF2alpha/16:1(9Z)); PC(PGF2alpha/17:0); PC(PGF2alpha/18:0); PC(PGF2alpha/18:1(11Z)); PC(PGF2alpha/18:1(9Z)); PC(PGF2alpha/18:2(9Z,12Z)); PC(PGF2alpha/18:3(6Z,9Z,12Z)); PC(PGF2alpha/18:3(9Z,12Z,15Z)); PC(PGF2alpha/18:4(6Z,9Z,12Z,15Z)); PC(PGF2alpha/20:0); PC(PGF2alpha/20:1(11Z)); PC(PGF2alpha/20:2(11Z,14Z)); PC(PGF2alpha/20:3(5Z,8Z,11Z)); PC(PGF2alpha/20:3(8Z,11Z,14Z)); PC(PGF2alpha/20:4(5Z,8Z,11Z,14Z)); PC(PGF2alpha/20:4(8Z,11Z,14Z,17Z)); PC(PGF2alpha/20:5(5Z,8Z,11Z,14Z,17Z)); PC(PGF2alpha/22:0); PC(PGF2alpha/22:1(13Z)); PC(PGF2alpha/22:2(13Z,16Z)); PC(PGF2alpha/22:3(10Z,13Z,16Z)); PC(PGF2alpha/22:4(7Z,10Z,13Z,16Z)); PC(PGF2alpha/22:5(4Z,7Z,10Z,13Z,16Z)); PC(PGF2alpha/22:5(7Z,10Z,13Z,16Z,19Z)); PC(PGF2alpha/22:6(4Z,7Z,10Z,13Z,16Z,19Z)); PC(PGF2alpha/24:0); PC(PGF2alpha/24:1(15Z)); PC(PGF2alpha/2:0); PC(PGF2alpha/DiMe(11,3)); PC(PGF2alpha/DiMe(11,5)); PC(PGF2alpha/DiMe(13,5)); PC(PGF2alpha/DiMe(9,3)); PC(PGF2alpha/DiMe(9,5)); PC(PGF2alpha/P-16:0); PC(PGF2alpha/P-18:0); PC(PGF2alpha/P-18:1(11Z)); PC(PGF2alpha/P-18:1(9Z)); PC(PGJ2/14:0); PC(PGJ2/14:1(9Z)); PC(PGJ2/15:0); PC(PGJ2/16:0); PC(PGJ2/16:1(9Z)); PC(PGJ2/17:0); PC(PGJ2/18:0); PC(PGJ2/18:1(11Z)); PC(PGJ2/18:1(9Z)); PC(PGJ2/18:2(9Z,12Z)); PC(PGJ2/18:3(6Z,9Z,12Z)); PC(PGJ2/18:3(9Z,12Z,15Z)); PC(PGJ2/18:4(6Z,9Z,12Z,15Z)); PC(PGJ2/20:0); PC(PGJ2/20:1(11Z)); PC(PGJ2/20:2(11Z,14Z)); PC(PGJ2/20:3(5Z,8Z,11Z)); PC(PGJ2/20:3(8Z,11Z,14Z)); PC(PGJ2/20:4(5Z,8Z,11Z,14Z)); PC(PGJ2/20:4(8Z,11Z,14Z,17Z)); PC(PGJ2/20:5(5Z,8Z,11Z,14Z,17Z)); PC(PGJ2/22:0); PC(PGJ2/22:1(13Z)); PC(PGJ2/22:2(13Z,16Z)); PC(PGJ2/22:3(10Z,13Z,16Z)); PC(PGJ2/22:4(7Z,10Z,13Z,16Z)); PC(PGJ2/22:5(4Z,7Z,10Z,13Z,16Z)); PC(PGJ2/22:5(7Z,10Z,13Z,16Z,19Z)); PC(PGJ2/22:6(4Z,7Z,10Z,13Z,16Z,19Z)); PC(PGJ2/24:0); PC(PGJ2/24:1(15Z)); PC(PGJ2/2:0); PC(PGJ2/DiMe(11,3)); PC(PGJ2/DiMe(11,5)); PC(PGJ2/DiMe(13,5)); PC(PGJ2/DiMe(9,3)); PC(PGJ2/DiMe(9,5)); PC(PGJ2/P-16:0); PC(PGJ2/P-18:0); PC(PGJ2/P-18:1(11Z)); PC(PGJ2/P-18:1(9Z)); PC(TXB2/14:0); PC(TXB2/14:1(9Z)); PC(TXB2/15:0); PC(TXB2/16:0); PC(TXB2/16:1(9Z)); PC(TXB2/17:0); PC(TXB2/18:0); PC(TXB2/18:1(11Z)); PC(TXB2/18:1(9Z)); PC(TXB2/18:2(9Z,12Z)); PC(TXB2/18:3(6Z,9Z,12Z)); PC(TXB2/18:3(9Z,12Z,15Z)); PC(TXB2/18:4(6Z,9Z,12Z,15Z)); PC(TXB2/20:0); PC(TXB2/20:1(11Z)); PC(TXB2/20:2(11Z,14Z)); PC(TXB2/20:3(5Z,8Z,11Z)); PC(TXB2/20:3(8Z,11Z,14Z)); PC(TXB2/20:4(5Z,8Z,11Z,14Z)); PC(TXB2/20:4(8Z,11Z,14Z,17Z)); PC(TXB2/20:5(5Z,8Z,11Z,14Z,17Z)); PC(TXB2/22:0); PC(TXB2/22:1(13Z)); PC(TXB2/22:2(13Z,16Z)); PC(TXB2/22:3(10Z,13Z,16Z)); PC(TXB2/22:4(7Z,10Z,13Z,16Z)); PC(TXB2/22:5(4Z,7Z,10Z,13Z,16Z)); PC(TXB2/22:5(7Z,10Z,13Z,16Z,19Z)); PC(TXB2/22:6(4Z,7Z,10Z,13Z,16Z,19Z)); PC(TXB2/24:0); PC(TXB2/24:1(15Z)); PC(TXB2/2:0); PC(TXB2/DiMe(11,3)); PC(TXB2/DiMe(11,5)); PC(TXB2/DiMe(13,5)); PC(TXB2/DiMe(9,3)); PC(TXB2/DiMe(9,5)); PC(TXB2/P-16:0); PC(TXB2/P-18:0); PC(TXB2/P-18:1(11Z)); PC(TXB2/P-18:1(9Z))

Gene Ontology
Biological process: phosphatidylcholine acyl-chain remodeling; phosphatidic acid biosynthetic process; cholesterol homeostasis; arachidonic acid metabolic process; phosphatidylglycerol acyl-chain remodeling; negative regulation of sequence-specific DNA binding transcription factor activity; lipid catabolic process; axon guidance; phosphatidylethanolamine acyl-chain remodeling; phosphatidylinositol acyl-chain remodeling; phosphatidylserine acyl-chain remodeling; positive regulation of macrophage derived foam cell differentiation; regulation of macrophage activation; lysophospholipid transport; negative regulation of cholesterol efflux; positive regulation of arachidonic acid secretion; positive regulation of cellular protein metabolic process; positive regulation of lipid storage; positive regulation of prostaglandin secretion
Cellular component: extracellular region
Function: carboxylesterase activity; phospholipase a2 activity; calcium ion binding; hydrolase activity; catalytic activity; binding; hydrolase activity, acting on ester bonds; metal ion binding; ion binding; cation binding
Molecular function: phospholipase A2 activity; calcium ion binding
Process: lipid metabolic process; primary metabolic process; metabolic process; lipid catabolic process; organophosphate metabolic process; phospholipid metabolic process

References
PMID 15489334, PMID 9188469, PMID 15616553